PlantCoreMetabolism v2.0.0 (cropsinsilico/tissue-specific-FBA-models): cholinebiosynthesisI
Organism: an organism or community that the file does not name
4 reactions.

reaction | equation | compartment | EC | gene rule | PMID
RXN_5642_c: RXN-5642:NIL | S-ADENOSYLMETHIONINE + 0.88 CPD-406 + 0.12 CPD-406 → ADENOSYL-HOMO-CYS + 0.88 CPD-5441 + 0.12 CPD-5441 | cytoplasm | 2.1.1.103 | - | -
RXN_5643_c: RXN-5643:NIL | 0.88 CPD-5441 + 0.12 CPD-5441 + S-ADENOSYLMETHIONINE → 0.06 H+ + 0.94 PHOSPHORYL-CHOLINE + ADENOSYL-HOMO-CYS + 0.06 PHOSPHORYL-CHOLINE | cytoplasm | 2.1.1.103 | - | -
RXN_5641_c: RXN-5641:NIL | H+ + L-Serine → CARBON-DIOXIDE + ETHANOL-AMINE | cytoplasm | 4.1.1.- | - | -
ETHANOLAMINE_KINASE_RXN_c: ETHANOLAMINE-KINASE-RXN:Ethanolamine kinase | 0.35 aATP + ETHANOL-AMINE + 0.65 ATP → 0.72 H+ + 0.87 PHOSPHORYL-ETHANOLAMINE + 0.5 ADP + 0.5 aADP + 0.13 PHOSPHORYL-ETHANOLAMINE | cytoplasm | 2.7.1.82 | - | -